Pathway: Vitamin B6 metabolism - Bacillus thuringiensis HD-789
KEGG pathway btn00750
Organism: Bacillus thuringiensis HD-789 (Prokaryotes > Bacteria > Bacilli > Bacillus)
Derived from the reference map by orthology, which does not show that the pathway is active here.
Class: Metabolism > Metabolism of cofactors and vitamins

[Reactions]
2-Oxo-3-hydroxy-4-phosphobutanoate <=> O-Phospho-4-hydroxy-L-threonine. O-Phospho-4-hydroxy-L-threonine + 2-Oxoglutarate <=> 2-Oxo-3-hydroxy-4-phosphobutanoate + L-Glutamate (R05085, EC 2.6.1.52). Catalysed by phosphoserine aminotransferase: BTF1_13665.
D-Ribose 5-phosphate + D-Glyceraldehyde 3-phosphate + L-Glutamine => Pyridoxal phosphate. D-Ribose 5-phosphate + D-Glyceraldehyde 3-phosphate + L-Glutamine <=> Pyridoxal phosphate + L-Glutamate + 3 H2O + Orthophosphate (R10089, EC 4.3.3.6). Catalysed by pyridoxal 5'-phosphate synthase pdxS subunit: BTF1_26100; pyridoxal 5'-phosphate synthase pdxT subunit: BTF1_26105.
O-Phospho-4-hydroxy-L-threonine => 4-Hydroxy-L-threonine. O-Phospho-4-hydroxy-L-threonine + H2O <=> 4-Hydroxy-L-threonine + Orthophosphate (R05086, EC 4.2.3.1). Catalysed by threonine synthase: BTF1_07235.
Pyridoxal => Pyridoxal phosphate. ATP + Pyridoxal <=> ADP + Pyridoxal phosphate (R00174, EC 2.7.1.35). Catalysed by pyridoxine kinase: BTF1_25550.
Pyridoxine => Pyridoxine phosphate. ATP + Pyridoxine <=> ADP + Pyridoxine phosphate (R01909, EC 2.7.1.35). Catalysed by pyridoxine kinase: BTF1_25550.
Pyridoxamine => Pyridoxamine phosphate. ATP + Pyridoxamine <=> ADP + Pyridoxamine phosphate (R02493, EC 2.7.1.35). Catalysed by pyridoxine kinase: BTF1_25550.

[Modules complete in this genome]
Pyridoxal phosphate biosynthesis, R5P + glyceraldehyde-3P + glutamine => pyridoxal-P (M00916)
